Cholesterol metabolism in Aeromonas media WS
Subsystem of AGORA2 Aeromonas media WS, a genome-scale metabolic model of Aeromonas media WS, version 2.01. It holds 4 reactions and 3 genes.

1. Dimethylallyltranstransferase (DMATT), EC 2.5.1.1
   Dimethylallyl diphosphate + Isopentenyl diphosphate → Geranyl diphosphate + Diphosphate  (cytosol)
   Genes: g.239700.CDS.1297 and (g.239700.CDS.288 or g.239700.CDS.1297) and g.239700.CDS.1297 and unknown gene
   Rhea 22411; KEGG R01658; MetaNetX MNXR97512

2. Geranyltranstransferase (GRTT), EC 2.5.1.10
   Geranyl diphosphate + Isopentenyl diphosphate → Farnesyl diphosphate + Diphosphate  (cytosol)
   Genes: (g.239700.CDS.1297 and unknown gene and (g.239700.CDS.1297 or g.239700.CDS.288) and g.239700.CDS.1297) or g.239700.CDS.1297
   Rhea 19364; KEGG R02003; MetaNetX MNXR99634

3. Farnesyltranstransferase (FRTT), EC 2.5.1.29
   Farnesyl diphosphate + Isopentenyl diphosphate → 2-trans,6-trans,10-trans-geranylgeranyl diphosphate(3-) + Diphosphate  (cytosol)
   Genes: g.239700.CDS.1297
   MetaNetX MNXR55435

4. Farnesyltranstransferase (Trans, Trans, Cis-Geranylgeranyl Diphosphate-Generating) (FT), EC 2.5.1.-
   Farnesyl diphosphate + Isopentenyl diphosphate → Diphosphate + trans,trans,cis-Geranylgeranyl diphosphate  (cytosol)
   Genes: g.239700.CDS.340
   MetaNetX MNXR99666